Glycerolipid metabolism in Dorea formicigenerans
Subsystem of 39486.0 (lanl/friendlyNets), a genome-scale metabolic model of Dorea formicigenerans. It holds 3 reactions and 3 genes.
The model file names no subsystems; reactions are grouped by the subsystem or pathway that their identifiers have in BiGG, VMH, KEGG or MetaCyc, so a group may be only a fragment of its pathway.

- ATP + Glycerol -> ADP + H+ + Glycerol-3-phosphate in the cytosol. ATP:glycerol 3-phosphotransferase (EC 2.7.1.30), encoded by glpK [WP_005330533.1].
- NAD + Glycerol <-> NADH + H+ + D-Glyceraldehyde in the cytosol. Glycerol:NAD+ oxidoreductase (EC 1.1.1.-, 1.1.1.1, 1.1.1.21), encoded by adhE [WP_005332305.1].
- H2O + NAD + D-Glyceraldehyde -> NADH + 2 H+ + Glycerate in the cytosol. D-Glyceraldehyde:NAD+ oxidoreductase (EC 1.2.1.3), encoded by NQ560_RS03390 [WP_005335739.1].

Genes: glpK, adhE, NQ560_RS03390